AGORA2 Streptococcus agalactiae CCUG 47293: Urea cycle
Organism: Streptococcus agalactiae CCUG 47293
5 reactions and 6 genes.

1. L-Glutamate 5-Semialdehyde Dehydratase (Spontaneous)
   L-Glutamate 5-semialdehyde -> 1-Pyrroline-5-carboxylate + H2O + H+  (cytosol)
   Rhea 28237; KEGG R03314; MetaNetX MNXR99897

2. Glycine Amidinotransferase, Cytosolic, EC 2.1.4.1
   L-arginine + Glycine <-> guanidinoacetic acid + Ornithine  (cytosol)
   Genes: SAG0076_RS111405 or SAG0076_RS111765 or SAG0076_RS118445 or fsa
   MetaNetX MNXR100312

3. ornithine carbamoyltransferase, EC 2.1.3.3
   Carbamoyl phosphate + Ornithine <-> L-citrulline + H+ + phosphate  (cytosol)
   Genes: 1105268.3.115_21.peg or 1105268.3.53_21.peg
   MetaNetX MNXR51003

4. Ornithine Decarboxylase, EC 4.1.1.17
   H+ + Ornithine -> CO2 + Putrescine  (cytosol)
   Rhea 22967; KEGG R00670; MetaNetX MNXR102209

5. Spermidine Synthase, EC 2.5.1.16
   S-Adenosylmethioninamine + Putrescine -> 5-Methylthioadenosine + H+ + Spermidine  (cytosol)
   KEGG R01920; MetaNetX MNXR95860